Terpenoid backbone biosynthesis in Burkholderia pseudomallei BPC006
Subsystem of Path2Models BMID000000142601, a genome-scale metabolic model of Burkholderia pseudomallei BPC006. It holds 16 reactions and 18 genes.
The model assigns no subsystems; reactions are grouped by the KEGG pathway of their KEGG reaction, so a group may be only a fragment of its pathway. Arrows are two-way because the pipeline did not curate directions.

1. Acetyl-CoA:acetyl-CoA C-acetyltransferase, EC 2.3.1.16, 2.3.1.9
   CoA + acetoacetyl-CoA(4-) <=> 2 acetyl-CoA(4-)  (intracellular)
   Genes: BPC006_I0071 or BPC006_I0403 or BPC006_I2241 or BPC006_I2247 or BPC006_I2374

2. 1-Deoxy-D-xylulose-5-phosphate pyruvate-lyase (carboxylating), EC 2.2.1.7
   H(+) + pyruvate + D-glyceraldehyde 3-phosphate <=> CO(2) + 1-deoxy-D-xylulose 5-phosphate(2-)  (intracellular)
   Genes: BPC006_II2360

3. 1-Deoxy-D-xylulose-5-phosphate isomeroreductase, EC 1.1.1.267
   H(+) + NADPH + 1-deoxy-D-xylulose 5-phosphate(2-) <=> 2-C-methyl-D-erythritol 4-phosphate(2-) + NADP(+)  (intracellular)
   Genes: BPC006_I2530

4. CTP: 2-C-Methyl-D-erythritol 4-phosphate cytidylyltransferase, EC 2.7.7.60
   H(+) + diphosphate(3-) + 4-CDP-2-C-methyl-D-erythritol(2-) <=> H(+) + 2-C-methyl-D-erythritol 4-phosphate(2-) + CTP(3-)  (intracellular)
   Genes: BPC006_I2447

5. dimethyallyl diphosphate:NADP+ oxidoreductase, EC 1.17.1.2
   Dimethylallyl diphosphate + H2O + NADP(+) <=> H(+) + NADPH + 1-hydroxy-2-methyl-2-(E)-butenyl 4-diphosphate  (intracellular)
   Genes: BPC006_I0973 or BPC006_II2883

6. (E)-4-hydroxy-3-methylbut-2-en-1-yl-diphosphate:oxidized ferredoxin oxidoreductase (hydrating), EC 1.17.7.1
   H(+) + 2-C-methyl-D-erythritol 2,4-cyclic diphosphate(2-) + 2 reduced ferredoxin <=> 2 oxidized ferredoxin + H2O + 1-hydroxy-2-methyl-2-(E)-butenyl 4-diphosphate  (intracellular)
   Genes: BPC006_I2272

7. R08210, EC 1.17.1.2
   Dimethylallyl diphosphate + H2O + NAD(+) <=> H(+) + NADH(2-) + 1-hydroxy-2-methyl-2-(E)-butenyl 4-diphosphate  (intracellular)
   Genes: BPC006_I0973 or BPC006_II2883

8. isopentenyl-diphosphate:NAD(P)+ oxidoreductase, EC 1.17.1.2
   H2O + NADP(+) + Isopentenyl diphosphate <=> H(+) + NADPH + 1-hydroxy-2-methyl-2-(E)-butenyl 4-diphosphate  (intracellular)
   Genes: BPC006_I0973 or BPC006_II2883

9. isopentenyl-diphosphate:NAD+ oxidoreductase, EC 1.17.1.2
   H2O + NAD(+) + Isopentenyl diphosphate <=> H(+) + NADH(2-) + 1-hydroxy-2-methyl-2-(E)-butenyl 4-diphosphate  (intracellular)
   Genes: BPC006_I0973 or BPC006_II2883

10. ATP:4-(Cytidine 5'-diphospho)-2-C-methyl-D-erythritol 2-phosphotransferase, EC 2.7.1.148
   H(+) + 4-CDP-2-C-methyl-D-erythritol 2-phosphate + ADP <=> 4-CDP-2-C-methyl-D-erythritol(2-) + ATP  (intracellular)
   Genes: BPC006_I0577

11. 2-Phospho-4-(cytidine 5'-diphospho)-2-C-methyl-D-erythritol CMP-lyase (cyclizing), EC 4.6.1.12
   4-CDP-2-C-methyl-D-erythritol 2-phosphate <=> 2-C-methyl-D-erythritol 2,4-cyclic diphosphate(2-) + CMP  (intracellular)
   Genes: BPC006_I2446

12. GPPSYN-RXN, EC 2.5.1.1, 2.5.1.10, 2.5.1.29
   Dimethylallyl diphosphate + Isopentenyl diphosphate <=> Geranyl diphosphate + diphosphate(3-)  (intracellular)
   Genes: BPC006_II1628 or BPC006_II2361

13. Geranyl-diphosphate:isopentenyl-diphosphate geranyltrans-transferase, EC 2.5.1.1, 2.5.1.10, 2.5.1.29
   Geranyl diphosphate + Isopentenyl diphosphate <=> diphosphate(3-) + Farnesyl diphosphate  (intracellular)
   Genes: BPC006_II1628 or BPC006_II2361

14. (2E,6E)-farnesyl-diphosphate:isopentenyl-diphosphate cistransferase (adding 8 isopentenyl units), EC 2.5.1.31
   Farnesyl diphosphate + 8 Isopentenyl diphosphate <=> 8 diphosphate(3-) + Undecaprenyl diphosphate  (intracellular)
   Genes: BPC006_I2532

15. (2E,6E)-farnesyl-diphosphate:isopentenyl-diphosphate farnesyltranstransferase (adding 5 isopentenyl units), EC 2.5.1.90
   Farnesyl diphosphate + 5 Isopentenyl diphosphate <=> 5 diphosphate(3-) + all-trans-Octaprenyl diphosphate  (intracellular)
   Genes: BPC006_I3578

16. CAAX protease, EC 3.4.22.-, 3.4.24.84
   H2O + S-Farnesyl protein <=> a peptide + Protein C-terminal S-farnesyl-L-cysteine  (intracellular)
   Genes: BPC006_I2947

Genes: BPC006_I0071, BPC006_I0403, BPC006_I2241, BPC006_I2247, BPC006_I2374, BPC006_II2360, BPC006_I2530, BPC006_I2447, BPC006_I0577, BPC006_I2446, BPC006_I2272, BPC006_I0973, BPC006_II2883, BPC006_II1628, BPC006_II2361, BPC006_I2532, BPC006_I3578, BPC006_I2947